Carbon fixation pathways in prokaryotes - Polaromonas sp. Pch-P
KEGG pathway poo00720
Organism: Polaromonas sp. Pch-P (Prokaryotes > Bacteria > Betaproteobacteria > Polaromonas)
Derived from the reference map by orthology, which does not show that the pathway is active here.
Class: Metabolism > Energy metabolism

Carbon fixation is an important pathway for autotrophs living in various environments. Plants and cyanobacteria fix CO2 as organic compounds using solar energy mainly by the reductive pentose phosphate cycle (also called Calvin cycle, Calvin-Benson cycle, or Calvin-Benson-Bassham cycle). There are, at least, five additional carbon fixation pathways known to exist in autotrophic bacteria and archaea, which differ in reducing compounds, energy source, and oxygen sensitivity of enzymes. (i) The reductive citric acid cycle (Arnon-Buchanan cycle) is found in microaerophiles and anaerobes, such as green sulfur bacteria. In one complete turn of this cycle, four molecules of CO2 are fixed by the enzymes that are sensitive to oxygen, resulting in the production of one molecule of oxaloacetate, which is itself an intermediate of the cycle. (ii) The reductive acetyl-CoA pathway (Wood-Ljungdahl pathway) is found in strictly anaerobic bacteria and archaea (Proteobacteria, Planctomycetes, Spirochaetes, and Euryarchaeota), some of which are methane-forming. A bifunctional enzyme, carbon monoxide dehydrogenase/acetyl-CoA synthase, catalyzes the reactions from CO2 to CO and from CO2 to a methyl group, and then to generate acetyl-CoA. (iii) The 3-hydroxypropionate bicycle is found in some green non-sulphur bacteria of the family Chloroflexaceae. In one complete turn of this bicycle, three molecules of bicarbonate are converted into one molecule of pyruvate. In addition, this bicycle provides the secondary benefit of useful intermediates for biosynthesis: acetyl-CoA, glyoxylate, and succinyl-CoA. (iv) The hydroxypropionate-hydroxybutyrate cycle is found in aerobic Crenarchaeota, Acidianus, Metallosphaera, and Sulfolobales. Some of the intermediates and the carboxylation reactions are the same as in the 3-hydroxypropionate bicycle. One complete turn of this cycle generates two molecules of acetyl-CoA, one of which is reutilized in the the cycle and the other is removed for cell material biosynthesis. (v) The dicarboxylate-hydroxybutyrate cycle was named after its intermediates: succinate (a kind of dicarboxylate) and hydroxybutyrate. This cycle has been found only in Ignicoccus hospitals, a strictly anaerobic hyperthermophilic archaea. Recent genome study suggests that this cycle may exist in Desulfurococcales (to which Ignicoccus belongs) and Thermoproteales (a taxon close to the origin of archaea). The first half of the cycle, from acetyl-CoA to succinate-CoA, corresponds to the reductive citric acid cycle and the latter half of the cycle, from succinate-CoA to two molecules of acetyl-CoA, corresponds to the hydroxypropionate-hydroxybutyrate cycle.

## Reductive citrate cycle (Arnon-Buchanan cycle) (module M00173, partly present)
1. Acetyl-CoA => Pyruvate. Reaction R01196 or R10866. No gene is listed for this step.
2. Pyruvate => Phosphoenolpyruvate. ATP + Pyruvate + H2O <=> AMP + Phosphoenolpyruvate + Orthophosphate (R00199, EC 2.7.9.2). Catalysed by pyruvate, water dikinase: ppsA (F7R28_15655).
3. Phosphoenolpyruvate => Oxaloacetate. Orthophosphate + Oxaloacetate <=> H2O + Phosphoenolpyruvate + CO2 (R00345, EC 4.1.1.31). Catalysed by phosphoenolpyruvate carboxylase: F7R28_18535.
4. Oxaloacetate => (S)-Malate. (S)-Malate + NAD+ <=> Oxaloacetate + NADH + H+ (R00342, EC 1.1.1.37). Catalysed by malate dehydrogenase: F7R28_18220.
5. (S)-Malate <=> Fumarate. (S)-Malate <=> Fumarate + H2O (R01082, EC 4.2.1.2). Catalysed by fumarate hydratase, class I: F7R28_10740; fumarate hydratase, class II: fumC (F7R28_10750).
6. Fumarate <=> Succinate. Quinone + Succinate <=> Hydroquinone + Fumarate (R02164, EC 1.3.5.1). Catalysed by succinate dehydrogenase flavoprotein subunit: F7R28_18240; succinate dehydrogenase iron-sulfur subunit: F7R28_18245; succinate dehydrogenase cytochrome b subunit: sdhC (F7R28_18230); succinate dehydrogenase membrane anchor subunit: sdhD (F7R28_18235).
7. Succinate => Succinyl-CoA. ATP + Succinate + CoA <=> ADP + Orthophosphate + Succinyl-CoA (R00405, EC 6.2.1.5). Catalysed by succinyl-CoA synthetase alpha subunit: sucD (F7R28_01800); succinyl-CoA synthetase beta subunit: sucC (F7R28_01805).
8. Succinyl-CoA => 2-Oxoglutarate. Reaction R01197. No gene is listed for this step.
9. 2-Oxoglutarate => Isocitrate. Isocitrate + NADP+ <=> 2-Oxoglutarate + CO2 + NADPH + H+ (R00267, EC 1.1.1.42). Catalysed by isocitrate dehydrogenase: F7R28_13055.
10. Isocitrate => cis-Aconitate. Isocitrate <=> cis-Aconitate + H2O (R01900, EC 4.2.1.3). Catalysed by aconitate hydratase: acnA (F7R28_18145); aconitate hydratase 2 / 2-methylisocitrate dehydratase: F7R28_18200.
11. cis-Aconitate => Citrate. Citrate <=> cis-Aconitate + H2O (R01325, EC 4.2.1.3). Catalysed by aconitate hydratase: acnA; aconitate hydratase 2 / 2-methylisocitrate dehydratase: F7R28_18200.
12. Citrate => (3S)-Citryl-CoA. Reaction R01322. No gene is listed for this step.
13. (3S)-Citryl-CoA => Oxaloacetate + Acetyl-CoA. Reaction R00354. No gene is listed for this step.

## Dicarboxylate-hydroxybutyrate cycle (module M00374, partly present)
1. Acetyl-CoA => Pyruvate. Reaction R01196. No gene is listed for this step.
2. Pyruvate => Phosphoenolpyruvate. Reaction R00199 (ppsA), as in step 2 of module M00173.
3. Phosphoenolpyruvate => Oxaloacetate. Reaction R00345 (F7R28_18535), as in step 3 of module M00173.
4. Oxaloacetate => (S)-Malate. Reaction R00342 (F7R28_18220), as in step 4 of module M00173.
5. (S)-Malate <=> Fumarate. Reaction R01082 (F7R28_10740, fumC), as in step 5 of module M00173.
6. Fumarate <=> Succinate. Reaction R02164 (F7R28_18240, F7R28_18245, sdhC, sdhD), as in step 6 of module M00173.
7. Succinate => Succinyl-CoA. Reaction R00405 (sucD, sucC), as in step 7 of module M00173.
8. Succinyl-CoA => Succinate semialdehyde. Reaction R09280. No gene is listed for this step.
9. Succinate semialdehyde => 4-Hydroxybutanoic acid. Reaction R09281. No gene is listed for this step.
10. 4-Hydroxybutanoic acid => 4-Hydroxybutyryl-CoA. Reaction R09279. No gene is listed for this step.
11. 4-Hydroxybutyryl-CoA => Crotonoyl-CoA. 4-Hydroxybutyryl-CoA <=> Crotonoyl-CoA + H2O (R10782, EC 4.2.1.120). Catalysed by 4-hydroxybutyryl-CoA dehydratase / vinylacetyl-CoA-Delta-isomerase: F7R28_12325.
12. Crotonoyl-CoA => (S)-3-Hydroxybutanoyl-CoA. Reaction R03026. No gene is listed for this step.
13. (S)-3-Hydroxybutanoyl-CoA => Acetoacetyl-CoA. Reaction R01975. No gene is listed for this step.
14. Acetoacetyl-CoA => Acetyl-CoA. 2 Acetyl-CoA <=> CoA + Acetoacetyl-CoA (R00238, EC 2.3.1.9). Catalysed by acetyl-CoA C-acetyltransferase: F7R28_00185, F7R28_11065, F7R28_12680.

## Further reactions
- Acetyl-CoA => Malonyl-CoA. ATP + Acetyl-CoA + HCO3- <=> ADP + Orthophosphate + Malonyl-CoA (R00742, EC 6.4.1.2). Catalysed by acetyl-CoA carboxylase, biotin carboxylase subunit: accC (F7R28_06655); acetyl-CoA carboxylase carboxyl transferase subunit alpha: F7R28_10525; acetyl-CoA carboxylase carboxyl transferase subunit beta: F7R28_18340; acetyl-CoA carboxylase biotin carboxyl carrier protein: F7R28_06650.
- (R)-Methylmalonyl-CoA <=> Succinyl-CoA (R00833, EC 5.4.99.2). Catalysed by methylmalonyl-CoA mutase: scpA (F7R28_11130).
- 10-Formyltetrahydrofolate => 5,10-Methenyltetrahydrofolate. 5,10-Methenyltetrahydrofolate + H2O <=> 10-Formyltetrahydrofolate + H+ (R01655, EC 3.5.4.9). Catalysed by methylenetetrahydrofolate dehydrogenase (NADP+) / methenyltetrahydrofolate cyclohydrolase: folD (F7R28_12100).
- 5,10-Methenyltetrahydrofolate => 5,10-Methylenetetrahydrofolate. 5,10-Methylenetetrahydrofolate + NADP+ <=> 5,10-Methenyltetrahydrofolate + NADPH (R01220, EC 1.5.1.5). Catalysed by methylenetetrahydrofolate dehydrogenase (NADP+) / methenyltetrahydrofolate cyclohydrolase: folD.
- 5,10-Methylenetetrahydrofolate => 5-Methyltetrahydrofolate. 5-Methyltetrahydrofolate + NAD+ <=> 5,10-Methylenetetrahydrofolate + NADH + H+ (R07168, EC 1.5.1.54). Catalysed by methylenetetrahydrofolate reductase (NADH): metF (F7R28_21210).
- Acetate => Acetyl-CoA. ATP + Acetate + CoA <=> AMP + Diphosphate + Acetyl-CoA (R00235, EC 6.2.1.1). Catalysed by acetyl-CoA synthetase: F7R28_08510.
